One subsystem of Hyphomicrobium-nitrativorans (paromita98/RECONSTRUCTION-OF-GENOME-SCALE-METABOLIC-MODEL), a genome-scale metabolic model of Hyphomicrobium nitrativorans: 6 reactions.

1. 4-Coumarate:CoA ligase (AMP-forming), EC 6.2.1.12
   ATP + CoA + 4-Coumarate => H+ + AMP + PPi + 4-Coumaroyl-CoA  (cytosol)
   KEGG R01616; MetaNetX MNXR94998

2. Caffeate:CoA ligase (AMP-forming), EC 6.2.1.12
   ATP + CoA + Caffeate => H+ + AMP + PPi + Caffeoyl-CoA  (cytosol)
   KEGG R01943; MetaNetX MNXR96446

3. Ferulate:CoA ligase (AMP-forming), EC 6.2.1.34
   ATP + CoA + Ferulate => H+ + AMP + PPi + Feruloyl-CoA  (cytosol)
   KEGG R02194; MetaNetX MNXR99582

4. Sinapate:CoA ligase (AMP-forming), EC 6.2.1.12
   ATP + CoA + Sinapate => H+ + AMP + PPi + Sinapoyl-CoA  (cytosol)
   KEGG R02221; MetaNetX MNXR107386

5. trans-Cinnamate:CoA ligase (AMP-forming), EC 6.2.1.12
   ATP + CoA + (E)-Cinnamate => H+ + AMP + PPi + Cinnamoyl-CoA  (cytosol)
   KEGG R02255; MetaNetX MNXR107411

6. 4-coumarate:CoA ligase (AMP-forming), EC 6.2.1.12
   ATP + CoA + 5-Hydroxyferulate => AMP + PPi + 5-Hydroxyferuloyl-CoA  (cytosol)
   KEGG R06583; MetaNetX MNXR110369

Subsystem: coumarins biosynthesis (engineered)